Pathway: Biosynthesis of secondary metabolites - Pectobacterium cacticida (part 3 of 3)
KEGG pathway pcac01110
Organism: Pectobacterium cacticida (Prokaryotes > Bacteria > Enterobacteria > Pectobacterium)
Genes are placed on KEGG's reference pathway by orthology. The organism may not use every step.

Further reactions:
CDP-diacylglycerol <=> Phosphatidylserine. CDP-diacylglycerol + L-Serine <=> CMP + Phosphatidylserine (R01800, EC 2.7.8.8). Catalysed by CDP-diacylglycerol---serine O-phosphatidyltransferase: pssA (OI450_00720).
Phosphatidylserine <=> Phosphatidylethanolamine. Phosphatidylserine <=> Phosphatidylethanolamine + CO2 (R02055, EC 4.1.1.65). Catalysed by phosphatidylserine decarboxylase: asd (OI450_16475).
Phosphatidate <=> CDP-diacylglycerol. CTP + Phosphatidate <=> Diphosphate + CDP-diacylglycerol (R01799, EC 2.7.7.41). Catalysed by phosphatidate cytidylyltransferase: cdsA (OI450_04145).
Phosphatidate <=> 1-Acyl-sn-glycerol 3-phosphate. Phosphatidate + CoA <=> 1-Acyl-sn-glycerol 3-phosphate + Acyl-CoA (R02241, EC 2.3.1.51). Catalysed by 1-acyl-sn-glycerol-3-phosphate acyltransferase: OI450_02415.
1,2-Diacyl-sn-glycerol <=> Phosphatidate. ATP + 1,2-Diacyl-sn-glycerol <=> ADP + Phosphatidate (R02240, EC 2.7.1.107). Catalysed by diacylglycerol kinase (ATP): OI450_16160.
Phosphatidylcholine <=> (9Z,12Z,15Z)-Octadecatrienoic acid. Phosphatidylcholine + H2O <=> 1-Acyl-sn-glycero-3-phosphocholine + (9Z,12Z,15Z)-Octadecatrienoic acid (R07859, EC 3.1.1.4). Catalysed by phospholipase A1/A2: pldA (OI450_02145).
Phosphatidylcholine <=> (9Z,12Z,15Z)-Octadecatrienoic acid. Phosphatidylcholine + H2O <=> 2-Acyl-sn-glycero-3-phosphocholine + (9Z,12Z,15Z)-Octadecatrienoic acid (R07860, EC 3.1.1.32). Catalysed by phospholipase A1/A2: pldA.
ADP <=> ATP. ATP + NDP <=> ADP + Nucleoside triphosphate (R00331, EC 2.7.4.6). Catalysed by nucleoside-diphosphate kinase: ndk (OI450_13055).
L-Glutamate 5-semialdehyde <=> L-Glutamyl 5-phosphate. L-Glutamate 5-semialdehyde + Orthophosphate + NADP+ <=> L-Glutamyl 5-phosphate + NADPH + H+ (R03313, EC 1.2.1.41). Catalysed by glutamate-5-semialdehyde dehydrogenase: proA (OI450_05620).
N-Acetyl-L-glutamate 5-semialdehyde <=> N-Acetyl-L-glutamate 5-phosphate. N-Acetyl-L-glutamate 5-semialdehyde + Orthophosphate + NADP+ <=> N-Acetyl-L-glutamate 5-phosphate + NADPH + H+ (R03443, EC 1.2.1.38). Catalysed by N-acetyl-gamma-glutamyl-phosphate reductase: argC (OI450_02225).
L-Ornithine <=> Putrescine. L-Ornithine <=> Putrescine + CO2 (R00670, EC 4.1.1.17). Catalysed by ornithine decarboxylase: OI450_03820.
S-Adenosylmethioninamine + Putrescine <=> Spermidine. S-Adenosylmethioninamine + Putrescine <=> 5'-Methylthioadenosine + Spermidine (R01920, EC 2.5.1.16). Catalysed by spermidine synthase: speE (OI450_13570).
sn-Glycerol 3-phosphate <=> Glycerone phosphate. sn-Glycerol 3-phosphate + NAD+ <=> Glycerone phosphate + NADH + H+ (R00842, EC 1.1.1.94). Catalysed by glycerol-3-phosphate dehydrogenase (NAD(P)+): gpsA (OI450_02170).
sn-Glycerol 3-phosphate <=> Glycerone phosphate. sn-Glycerol 3-phosphate + NADP+ <=> Glycerone phosphate + NADPH + H+ (R00844, EC 1.1.1.94). Catalysed by glycerol-3-phosphate dehydrogenase (NAD(P)+): gpsA.
sn-Glycerol 3-phosphate <=> Glycerone phosphate. sn-Glycerol 3-phosphate + FAD <=> Glycerone phosphate + FADH2 (R00848, EC 1.1.5.3). Catalysed by glycerol-3-phosphate dehydrogenase: glpA (OI450_17350), glpD (OI450_17470); glycerol-3-phosphate dehydrogenase subunit B: glpB (OI450_17355); glycerol-3-phosphate dehydrogenase subunit C: glpC (OI450_17360).
sn-Glycerol 3-phosphate <=> 1-Acyl-sn-glycerol 3-phosphate. sn-Glycerol 3-phosphate + Acyl-CoA <=> 1-Acyl-sn-glycerol 3-phosphate + CoA (R00851, EC 2.3.1.15). Catalysed by glycerol-3-phosphate O-acyltransferase: plsB (OI450_16165).
sn-Glycerol 3-phosphate <=> 1-Acyl-sn-glycerol 3-phosphate. Acyl phosphate + sn-Glycerol 3-phosphate <=> 1-Acyl-sn-glycerol 3-phosphate + Orthophosphate (R12241, EC 2.3.1.275). Catalysed by acyl phosphate:glycerol-3-phosphate acyltransferase: plsY (OI450_13920).
D-Ribulose 5-phosphate <=> D-Xylulose 5-phosphate (R01529, EC 5.1.3.1). Catalysed by ribulose-phosphate 3-epimerase: rpe (OI450_16920).
2-Polyprenyl-6-methoxyphenol <=> 2-Polyprenyl-6-methoxy-1,4-benzoquinone. 2-Polyprenyl-6-methoxyphenol + Oxygen <=> 2-Polyprenyl-6-methoxy-1,4-benzoquinone + H2O (R08773, EC 1.14.13.-). Catalysed by 2-octaprenyl-6-methoxyphenol hydroxylase: ubiH.
2-Polyprenyl-6-methoxy-1,4-benzoquinone <=> 2-Polyprenyl-3-methyl-6-methoxy-1,4-benzoquinone. 2-Polyprenyl-6-methoxy-1,4-benzoquinone + S-Adenosyl-L-methionine <=> 2-Polyprenyl-3-methyl-6-methoxy-1,4-benzoquinone + S-Adenosyl-L-homocysteine (R08774). Catalysed by demethylmenaquinone methyltransferase / 2-methoxy-6-polyprenyl-1,4-benzoquinol methylase: ubiE.
2-Polyprenyl-3-methyl-6-methoxy-1,4-benzoquinone <=> 2-Polyprenyl-3-methyl-5-hydroxy-6-methoxy-1,4-benzoquinone. 2-Polyprenyl-3-methyl-6-methoxy-1,4-benzoquinone + Reduced acceptor + Oxygen <=> 2-Polyprenyl-3-methyl-5-hydroxy-6-methoxy-1,4-benzoquinone + Acceptor + H2O (R08775, EC 1.14.13.-). Catalysed by 3-demethoxyubiquinol 3-hydroxylase: ubiF.
D-Fructose 6-phosphate <=> D-Fructose 1,6-bisphosphate. ATP + D-Fructose 6-phosphate <=> ADP + D-Fructose 1,6-bisphosphate (R00756, EC 2.7.1.11). Catalysed by 6-phosphofructokinase 1: pfkA (OI450_17660).
D-Fructose 1,6-bisphosphate <=> Glycerone phosphate + D-Glyceraldehyde 3-phosphate (R01068, EC 4.1.2.13). Catalysed by fructose-bisphosphate aldolase, class II: fbaA (OI450_15425).
D-Glyceraldehyde 3-phosphate <=> Glycerone phosphate (R01015, EC 5.3.1.1). Catalysed by triosephosphate isomerase (TIM): tpiA (OI450_17740).
D-Glyceraldehyde 3-phosphate <=> 3-Phospho-D-glyceroyl phosphate. D-Glyceraldehyde 3-phosphate + Orthophosphate + NAD+ <=> 3-Phospho-D-glyceroyl phosphate + NADH + H+ (R01061, EC 1.2.1.12). Catalysed by glyceraldehyde 3-phosphate dehydrogenase (phosphorylating): gapA (OI450_09830).
D-Glyceraldehyde 3-phosphate + D-Fructose 6-phosphate <=> D-Erythrose 4-phosphate + D-Xylulose 5-phosphate. D-Fructose 6-phosphate + D-Glyceraldehyde 3-phosphate <=> D-Erythrose 4-phosphate + D-Xylulose 5-phosphate (R01067, EC 2.2.1.1). Catalysed by transketolase: OI450_10805, OI450_10810, tkt (OI450_15440).
D-Glyceraldehyde 3-phosphate + Sedoheptulose 7-phosphate <=> D-Xylulose 5-phosphate + D-Ribose 5-phosphate. Sedoheptulose 7-phosphate + D-Glyceraldehyde 3-phosphate <=> D-Ribose 5-phosphate + D-Xylulose 5-phosphate (R01641, EC 2.2.1.1). Catalysed by transketolase: OI450_10805, OI450_10810, tkt.
D-Ribose 5-phosphate <=> 5-Phospho-alpha-D-ribose 1-diphosphate. ATP + D-Ribose 5-phosphate <=> AMP + 5-Phospho-alpha-D-ribose 1-diphosphate (R01049, EC 2.7.6.1). Catalysed by ribose-phosphate pyrophosphokinase: prs (OI450_09295).
D-Ribose 5-phosphate <=> D-Ribulose 5-phosphate (R01056, EC 5.3.1.6). Catalysed by ribose 5-phosphate isomerase A: rpiA (OI450_15400).
D-Glyceraldehyde 3-phosphate + Sedoheptulose 7-phosphate <=> D-Erythrose 4-phosphate + D-Fructose 6-phosphate. Sedoheptulose 7-phosphate + D-Glyceraldehyde 3-phosphate <=> D-Erythrose 4-phosphate + D-Fructose 6-phosphate (R08575, EC 2.2.1.2). Catalysed by transaldolase: tal (OI450_15310).
D-Fructose 6-phosphate <=> D-Fructose 1,6-bisphosphate. D-Fructose 1,6-bisphosphate + H2O <=> D-Fructose 6-phosphate + Orthophosphate (R00762, EC 3.1.3.11). Catalysed by fructose-1,6-bisphosphatase II: glpX (OI450_17755); fructose-1,6-bisphosphatase I: fbp (OI450_15500).
2-Oxoadipate <=> Glutaryl-CoA. 2-Oxoadipate + CoA + NAD+ <=> Glutaryl-CoA + CO2 + NADH + H+ (R01933, EC 1.2.1.-). Catalysed by dihydrolipoyl dehydrogenase: lpdA; 2-oxoglutarate dehydrogenase E2 component (dihydrolipoamide succinyltransferase): odhB.
Indole <=> L-Tryptophan. L-Serine + Indole <=> L-Tryptophan + H2O (R00674, EC 4.2.1.20). Catalysed by tryptophan synthase alpha chain: trpA; tryptophan synthase beta chain: trpB.
S-Adenosyl-L-methionine <=> S-Adenosylmethioninamine. S-Adenosyl-L-methionine + H+ <=> S-Adenosylmethioninamine + CO2 (R00178, EC 4.1.1.50). Catalysed by S-adenosylmethionine decarboxylase: speD (OI450_13575).
Shikimate <=> 3-Dehydroshikimate. Shikimate + PQQ <=> 3-Dehydroshikimate + PQQH2 (R02415, EC 1.1.5.8). Catalysed by quinate dehydrogenase (quinone): OI450_11720.
Urea <=> Urea-1-carboxylate. ATP + Urea + HCO3- <=> ADP + Orthophosphate + Urea-1-carboxylate (R00774, EC 6.3.4.6). Catalysed by urea/guanidine carboxylase: uca (OI450_08505), uca (OI450_09215).
Urea-1-carboxylate <=> CO2. Urea-1-carboxylate + H2O <=> 2 CO2 + 2 Ammonia (R00005, EC 3.5.1.54). Catalysed by allophanate hydrolase: atzF (OI450_09210), OI450_17900.
L-Arginine <=> Agmatine. L-Arginine <=> Agmatine + CO2 (R00566, EC 4.1.1.19). Catalysed by arginine decarboxylase: speA (OI450_15455).
Agmatine <=> Putrescine. Agmatine + H2O <=> Putrescine + Urea (R01157, EC 3.5.3.11). Catalysed by agmatinase: OI450_16710.
Agmatine <=> N-Carbamoylputrescine. Agmatine + H2O <=> N-Carbamoylputrescine + Ammonia (R01416, EC 3.5.3.12). Catalysed by agmatine deiminase: aguA (OI450_17720).
Prephenate <=> 3-(4-Hydroxyphenyl)pyruvate. Prephenate + NAD+ <=> 3-(4-Hydroxyphenyl)pyruvate + CO2 + NADH + H+ (R01728, EC 1.3.1.12). Catalysed by chorismate mutase / prephenate dehydrogenase: tyrA.
Isocitrate <=> Oxalosuccinate. Isocitrate + NADP+ <=> Oxalosuccinate + NADPH + H+ (R01899, EC 1.1.1.42). Catalysed by isocitrate dehydrogenase: icd (OI450_10230).
Oxalosuccinate <=> 2-Oxoglutarate. Oxalosuccinate <=> 2-Oxoglutarate + CO2 (R00268, EC 1.1.1.42). Catalysed by isocitrate dehydrogenase: icd.
(S)-Malate <=> Oxaloacetate. (S)-Malate + Quinone <=> Oxaloacetate + Hydroquinone (R00361, EC 1.1.5.4). Catalysed by malate dehydrogenase (quinone): mqo (OI450_12085).
(S)-Malate <=> Fumarate. (S)-Malate <=> Fumarate + H2O (R01082, EC 4.2.1.2). Catalysed by fumarate hydratase, class I: fumA (OI450_15860); fumarate hydratase, class II: fumC (OI450_09510).
D-Glucose 1-phosphate <=> alpha-D-Glucose 6-phosphate (R00959, EC 5.4.2.2). Catalysed by phosphoglucomutase: pgm (OI450_12475).
alpha-D-Glucose 6-phosphate <=> beta-D-Glucose 6-phosphate (R02739, EC 5.1.3.15, 5.3.1.9). Catalysed by glucose-6-phosphate 1-epimerase: OI450_09835; glucose-6-phosphate isomerase: pgi (OI450_16545).
beta-D-Glucose 6-phosphate <=> D-Glucono-1,5-lactone 6-phosphate. beta-D-Glucose 6-phosphate + NADP+ <=> D-Glucono-1,5-lactone 6-phosphate + NADPH + H+ (R02736, EC 1.1.1.363, 1.1.1.49). Catalysed by glucose-6-phosphate 1-dehydrogenase: zwf (OI450_10370).
D-Glucono-1,5-lactone 6-phosphate <=> 6-Phospho-D-gluconate. D-Glucono-1,5-lactone 6-phosphate + H2O <=> 6-Phospho-D-gluconate (R02035, EC 3.1.1.31). Catalysed by 6-phosphogluconolactonase: OI450_00775, pgl (OI450_06360).
6-Phospho-D-gluconate <=> D-Ribulose 5-phosphate. 6-Phospho-D-gluconate + NADP+ <=> D-Ribulose 5-phosphate + CO2 + NADPH + H+ (R01528, EC 1.1.1.44). Catalysed by 6-phosphogluconate dehydrogenase: gndA (OI450_06530).
6-Phospho-D-gluconate <=> D-Ribulose 5-phosphate. 6-Phospho-D-gluconate + NAD+ <=> D-Ribulose 5-phosphate + CO2 + NADH + H+ (R10221, EC 1.1.1.343). Catalysed by 6-phosphogluconate dehydrogenase: gndA.
beta-D-Glucose 6-phosphate <=> D-Glucono-1,5-lactone 6-phosphate. beta-D-Glucose 6-phosphate + NAD+ <=> D-Glucono-1,5-lactone 6-phosphate + NADH + H+ (R10907, EC 1.1.1.363). Catalysed by glucose-6-phosphate 1-dehydrogenase: zwf.
alpha-D-Glucose 6-phosphate <=> beta-D-Fructose 6-phosphate (R02740, EC 5.3.1.9). Catalysed by glucose-6-phosphate isomerase: pgi.
alpha-D-Glucose 6-phosphate <=> D-Fructose 6-phosphate (R13199, EC 5.3.1.9). Catalysed by glucose-6-phosphate isomerase: pgi.
D-Glucose 1-phosphate <=> D-Glucose 6-phosphate (R08639, EC 5.4.2.2). Catalysed by phosphoglucomutase: pgm.
D-Gluconic acid <=> 6-Phospho-D-gluconate. ATP + D-Gluconic acid <=> ADP + 6-Phospho-D-gluconate (R01737, EC 2.7.1.12). Catalysed by gluconokinase: OI450_17375.
D-Glucose 6-phosphate <=> D-Fructose 6-phosphate (R00771, EC 5.3.1.9). Catalysed by glucose-6-phosphate isomerase: pgi.
1D-myo-Inositol 3-phosphate <=> myo-Inositol. 1D-myo-Inositol 3-phosphate + H2O <=> myo-Inositol + Orthophosphate (R01187, EC 3.1.3.25). Catalysed by myo-inositol-1(or 4)-monophosphatase: suhB (OI450_13090).
Starch <=> D-Glucose 1-phosphate. Starch + Orthophosphate <=> Amylose + D-Glucose 1-phosphate (R02111, EC 2.4.1.1). Catalysed by glycogen phosphorylase: glgP (OI450_17420); 4-alpha-glucanotransferase: malQ (OI450_17495).
L-Homoserine <=> O-Succinyl-L-homoserine. Succinyl-CoA + L-Homoserine <=> CoA + O-Succinyl-L-homoserine (R01777, EC 2.3.1.46). Catalysed by homoserine O-succinyltransferase/O-acetyltransferase: metA (OI450_16570).
O-Succinyl-L-homoserine <=> Succinate + L-Cystathionine. O-Succinyl-L-homoserine + L-Cysteine <=> L-Cystathionine + Succinate (R03260, EC 2.5.1.48). Catalysed by cystathionine gamma-synthase: metB (OI450_00610).
Succinate <=> Succinyl-CoA. ATP + Succinate + CoA <=> ADP + Orthophosphate + Succinyl-CoA (R00405, EC 6.2.1.5). Catalysed by succinyl-CoA synthetase alpha subunit: sucD (OI450_12365); succinyl-CoA synthetase beta subunit: sucC (OI450_12370).
Succinate <=> Fumarate. Quinone + Succinate <=> Hydroquinone + Fumarate (R02164, EC 1.3.5.1). Catalysed by succinate dehydrogenase flavoprotein subunit: sdhA (OI450_12390); succinate dehydrogenase iron-sulfur subunit: OI450_12385; succinate dehydrogenase cytochrome b subunit: sdhC (OI450_12400); succinate dehydrogenase membrane anchor subunit: sdhD (OI450_12395); succinate dehydrogenase flavoprotein subunit: frdA (OI450_16490); succinate dehydrogenase iron-sulfur subunit: OI450_16495; succinate dehydrogenase subunit C: frdC (OI450_16500); succinate dehydrogenase subunit D: frdD (OI450_16505).
L-Threonine <=> 2-Oxobutanoate. L-Threonine <=> 2-Oxobutanoate + Ammonia (R00996, EC 4.3.1.19). Catalysed by threonine dehydratase: ilvA.
Fe-coproporphyrin III <=> Coproporphyrin III. Fe-coproporphyrin III + 2 H+ <=> Coproporphyrin III + Fe2+ (R11329, EC 4.99.1.9). Catalysed by protoporphyrin/coproporphyrin ferrochelatase: hemH.
Aminofructose 6-phosphate <=> Iminoerythrose 4-phosphate. Aminofructose 6-phosphate + D-Ribose 5-phosphate <=> Iminoerythrose 4-phosphate + Sedoheptulose 7-phosphate (R06590, EC 2.2.1.1). Catalysed by transketolase: OI450_10805, OI450_10810, tkt.
AMP <=> ADP. ATP + AMP <=> 2 ADP (R00127, EC 2.7.4.3). Catalysed by adenylate kinase: adk (OI450_04745).
IMP <=> 1-(5'-Phosphoribosyl)-5-formamido-4-imidazolecarboxamide. IMP + H2O <=> 1-(5'-Phosphoribosyl)-5-formamido-4-imidazolecarboxamide (R01127, EC 3.5.4.10). Catalysed by phosphoribosylaminoimidazolecarboxamide formyltransferase / IMP cyclohydrolase: purH (OI450_16600).
IMP <=> Xanthosine 5'-phosphate. IMP + NAD+ + H2O <=> Xanthosine 5'-phosphate + NADH + H+ (R01130, EC 1.1.1.205). Catalysed by IMP dehydrogenase: guaB (OI450_13000).
Xanthosine 5'-phosphate <=> Xanthine. Xanthosine 5'-phosphate + Diphosphate <=> Xanthine + 5-Phospho-alpha-D-ribose 1-diphosphate (R02142, EC 2.4.2.22, 2.4.2.8). Catalysed by hypoxanthine phosphoribosyltransferase: hpt (OI450_13550); xanthine phosphoribosyltransferase: gpt (OI450_12755).
Xanthosine 5'-phosphate <=> Xanthosine. Xanthosine 5'-phosphate + H2O <=> Xanthosine + Orthophosphate (R02719, EC 3.1.3.5). Catalysed by 5'-nucleotidase / UDP-sugar diphosphatase: ushA (OI450_04765).
Xanthosine <=> Xanthine. Xanthosine + Orthophosphate <=> Xanthine + alpha-D-Ribose 1-phosphate (R02297, EC 2.4.2.1). Catalysed by purine-nucleoside phosphorylase: deoD (OI450_03415); purine/pyrimidine-nucleoside phosphorylase: ppnP (OI450_04375).
L-Asparagine <=> L-Aspartate. ATP + L-Aspartate + Ammonia <=> AMP + Diphosphate + L-Asparagine (R00483, EC 6.3.1.1). Catalysed by aspartate--ammonia ligase: asnA (OI450_18375).
L-Asparagine <=> L-Aspartate. L-Asparagine + H2O <=> L-Aspartate + Ammonia (R00485, EC 3.5.1.1). Catalysed by L-asparaginase / beta-aspartyl-peptidase: OI450_17170.
Sulfate <=> Adenylyl sulfate. ATP + Sulfate <=> Diphosphate + Adenylyl sulfate (R00529, EC 2.7.7.4). Catalysed by sulfate adenylyltransferase subunit 1: cysN (OI450_13745); sulfate adenylyltransferase subunit 2: cysD (OI450_13750).
L-Asparagine <=> L-Aspartate. ATP + L-Aspartate + L-Glutamine + H2O <=> AMP + Diphosphate + L-Asparagine + L-Glutamate (R00578, EC 6.3.5.4). Catalysed by asparagine synthase (glutamine-hydrolysing): asnB (OI450_12575).
N-Acetylornithine <=> L-Ornithine. N-Acetylornithine + H2O <=> Acetate + L-Ornithine (R00669, EC 3.5.1.16). Catalysed by acetylornithine deacetylase: argE (OI450_02220), OI450_08145, argE (OI450_16675).
Ethanol <=> Acetaldehyde. Ethanol + NADP+ <=> Acetaldehyde + NADPH + H+ (R00746, EC 1.1.1.2). Catalysed by alcohol/geraniol dehydrogenase (NADP+): OI450_12875; alcohol dehydrogenase (NADP+): OI450_16355.
Ethanol <=> Acetaldehyde. Ethanol + NAD+ <=> Acetaldehyde + NADH + H+ (R00754, EC 1.1.1.1). Catalysed by S-(hydroxymethyl)glutathione dehydrogenase / alcohol dehydrogenase: frmA (OI450_09005); acetaldehyde dehydrogenase / alcohol dehydrogenase: adhE (OI450_09735).
5-Phosphoribosylamine <=> 5-Phospho-alpha-D-ribose 1-diphosphate. 5-Phosphoribosylamine + Diphosphate + L-Glutamate <=> L-Glutamine + 5-Phospho-alpha-D-ribose 1-diphosphate + H2O (R01072, EC 2.4.2.14). Catalysed by amidophosphoribosyltransferase: purF (OI450_11950).
L-Leucine <=> 4-Methyl-2-oxopentanoate. L-Leucine + 2-Oxoglutarate <=> 4-Methyl-2-oxopentanoate + L-Glutamate (R01090, EC 2.6.1.42). Catalysed by branched-chain amino acid aminotransferase: OI450_01750.
Phenyllactate <=> Phenylpyruvate. Phenyllactate + NAD+ <=> Phenylpyruvate + NADH + H+ (R01370, EC 1.1.1.237). Catalysed by hydroxycarboxylate dehydrogenase B: OI450_10325.
Phenyllactate <=> Phenylpyruvate. Phenyllactate + NADP+ <=> Phenylpyruvate + NADPH + H+ (R01371, EC 1.1.1.237). Catalysed by hydroxycarboxylate dehydrogenase B: OI450_10325.
alpha-D-Glucose <=> beta-D-Glucose (R01602, EC 5.1.3.3). Catalysed by aldose 1-epimerase: galM (OI450_12205).
Apo-[acyl-carrier protein] <=> Acyl-carrier protein. CoA + Apo-[acyl-carrier protein] <=> Adenosine 3',5'-bisphosphate + Acyl-carrier protein (R01625, EC 2.7.8.7). Catalysed by holo-[acyl-carrier protein] synthase: acpS (OI450_13235); enterobactin synthetase component D / holo-[acyl-carrier protein] synthase: OI450_11550.
N-Acetylornithine <=> N-Acetyl-L-glutamate 5-semialdehyde. N-Acetylornithine + 2-Oxoglutarate <=> N-Acetyl-L-glutamate 5-semialdehyde + L-Glutamate (R02283, EC 2.6.1.11). Catalysed by acetylornithine/N-succinyldiaminopimelate aminotransferase: OI450_16815.
Prunasin <=> Mandelonitrile. Prunasin + H2O <=> Mandelonitrile + D-Glucose (R02558, EC 3.2.1.21). Catalysed by beta-glucosidase: bglX.
(R,R)-Butane-2,3-diol <=> (R)-Acetoin. (R,R)-Butane-2,3-diol + NAD+ <=> (R)-Acetoin + NADH + H+ (R02946, EC 1.1.1.4). Catalysed by meso-butanediol dehydrogenase / (S,S)-butanediol dehydrogenase / diacetyl reductase: OI450_01320.
Prunasin <=> Amygdalin. Prunasin + D-Glucose <=> Amygdalin + H2O (R02985, EC 3.2.1.21). Catalysed by beta-glucosidase: bglX.
(R)-3-(4-Hydroxyphenyl)lactate <=> 3-(4-Hydroxyphenyl)pyruvate. (R)-3-(4-Hydroxyphenyl)lactate + NAD+ <=> 3-(4-Hydroxyphenyl)pyruvate + NADH + H+ (R03337, EC 1.1.1.237). Catalysed by hydroxycarboxylate dehydrogenase B: OI450_10325.
(R)-3-(4-Hydroxyphenyl)lactate <=> 3-(4-Hydroxyphenyl)pyruvate. (R)-3-(4-Hydroxyphenyl)lactate + NADP+ <=> 3-(4-Hydroxyphenyl)pyruvate + NADPH + H+ (R03339, EC 1.1.1.237). Catalysed by hydroxycarboxylate dehydrogenase B: OI450_10325.
(S,S)-Butane-2,3-diol <=> (S)-Acetoin. (S,S)-Butane-2,3-diol + NAD+ <=> (S)-Acetoin + NADH + H+ (R03707, EC 1.1.1.76). Catalysed by meso-butanediol dehydrogenase / (S,S)-butanediol dehydrogenase / diacetyl reductase: OI450_01320.
5-Phosphoribosylamine <=> 5'-Phosphoribosylglycinamide. ATP + 5-Phosphoribosylamine + Glycine <=> ADP + Orthophosphate + 5'-Phosphoribosylglycinamide (R04144, EC 6.3.4.13). Catalysed by phosphoribosylamine---glycine ligase: purD (OI450_16605).
5'-Phosphoribosylglycinamide <=> 5'-Phosphoribosyl-N-formylglycinamide. 10-Formyltetrahydrofolate + 5'-Phosphoribosylglycinamide <=> Tetrahydrofolate + 5'-Phosphoribosyl-N-formylglycinamide (R04325, EC 2.1.2.2). Catalysed by phosphoribosylglycinamide formyltransferase 1: purN (OI450_04950).
5'-Phosphoribosyl-N-formylglycinamide <=> 2-(Formamido)-N1-(5'-phosphoribosyl)acetamidine. ATP + 5'-Phosphoribosyl-N-formylglycinamide + L-Glutamine + H2O <=> ADP + Orthophosphate + 2-(Formamido)-N1-(5'-phosphoribosyl)acetamidine + L-Glutamate (R04463, EC 6.3.5.3). Catalysed by phosphoribosylformylglycinamidine synthase: purL (OI450_13160).
2-(Formamido)-N1-(5'-phosphoribosyl)acetamidine <=> Aminoimidazole ribotide. ATP + 2-(Formamido)-N1-(5'-phosphoribosyl)acetamidine <=> ADP + Orthophosphate + Aminoimidazole ribotide (R04208, EC 6.3.3.1). Catalysed by phosphoribosylformylglycinamidine cyclo-ligase: purM (OI450_04955).
Aminoimidazole ribotide <=> 5-Carboxyamino-1-(5-phospho-D-ribosyl)imidazole. ATP + Aminoimidazole ribotide + HCO3- <=> ADP + Orthophosphate + 5-Carboxyamino-1-(5-phospho-D-ribosyl)imidazole (R07404, EC 6.3.4.18). Catalysed by 5-(carboxyamino)imidazole ribonucleotide synthase: purK (OI450_06355).
5-Carboxyamino-1-(5-phospho-D-ribosyl)imidazole <=> 1-(5-Phospho-D-ribosyl)-5-amino-4-imidazolecarboxylate (R07405, EC 5.4.99.18). Catalysed by 5-(carboxyamino)imidazole ribonucleotide mutase: purE (OI450_06350).
1-(5-Phospho-D-ribosyl)-5-amino-4-imidazolecarboxylate <=> 1-(5'-Phosphoribosyl)-5-amino-4-(N-succinocarboxamide)-imidazole. ATP + 1-(5-Phospho-D-ribosyl)-5-amino-4-imidazolecarboxylate + L-Aspartate <=> ADP + Orthophosphate + 1-(5'-Phosphoribosyl)-5-amino-4-(N-succinocarboxamide)-imidazole (R04591, EC 6.3.2.6). Catalysed by phosphoribosylaminoimidazole-succinocarboxamide synthase: OI450_05005.
1-(5'-Phosphoribosyl)-5-amino-4-(N-succinocarboxamide)-imidazole <=> 1-(5'-Phosphoribosyl)-5-amino-4-imidazolecarboxamide. 1-(5'-Phosphoribosyl)-5-amino-4-(N-succinocarboxamide)-imidazole <=> Fumarate + 1-(5'-Phosphoribosyl)-5-amino-4-imidazolecarboxamide (R04559, EC 4.3.2.2). Catalysed by adenylosuccinate lyase: purB (OI450_02045), purB (OI450_10255).
1-(5'-Phosphoribosyl)-5-amino-4-imidazolecarboxamide <=> 1-(5'-Phosphoribosyl)-5-formamido-4-imidazolecarboxamide. 10-Formyltetrahydrofolate + 1-(5'-Phosphoribosyl)-5-amino-4-imidazolecarboxamide <=> Tetrahydrofolate + 1-(5'-Phosphoribosyl)-5-formamido-4-imidazolecarboxamide (R04560, EC 2.1.2.3). Catalysed by phosphoribosylaminoimidazolecarboxamide formyltransferase / IMP cyclohydrolase: purH.
5'-Phosphoribosylglycinamide <=> 5'-Phosphoribosyl-N-formylglycinamide. Formate + ATP + 5'-Phosphoribosylglycinamide <=> ADP + Orthophosphate + 5'-Phosphoribosyl-N-formylglycinamide (R06974, EC 6.3.1.21). Catalysed by phosphoribosylglycinamide formyltransferase 2: purT (OI450_10360).
2-Octaprenyl-6-methoxy-1,4-benzoquinone <=> 2-Octaprenyl-3-methyl-6-methoxy-1,4-benzoquinone. 2-Octaprenyl-6-methoxy-1,4-benzoquinone + S-Adenosyl-L-methionine <=> 2-Octaprenyl-3-methyl-6-methoxy-1,4-benzoquinone + S-Adenosyl-L-homocysteine (R04990). Catalysed by demethylmenaquinone methyltransferase / 2-methoxy-6-polyprenyl-1,4-benzoquinol methylase: ubiE.
2-Octaprenyl-3-methyl-5-hydroxy-6-methoxy-1,4-benzoquinone <=> Ubiquinone-8. 2-Octaprenyl-3-methyl-5-hydroxy-6-methoxy-1,4-benzoquinone + S-Adenosyl-L-methionine <=> Ubiquinone-8 + S-Adenosyl-L-homocysteine (R05614, EC 2.1.1.64). Catalysed by 2-polyprenyl-6-hydroxyphenyl methylase / 3-demethylubiquinone-9 3-methyltransferase: ubiG.
meso-2,3-Butanediol <=> (R)-Acetoin. meso-2,3-Butanediol + NAD+ <=> (R)-Acetoin + NADH + H+ (R10505, EC 1.1.1.-). Catalysed by meso-butanediol dehydrogenase / (S,S)-butanediol dehydrogenase / diacetyl reductase: OI450_01320.
Links Sinigrin and Sinigrin-6-phosphate. Sinigrin + Protein N(pi)-phospho-L-histidine <=> Sinigrin-6-phosphate + Protein histidine (R13791, EC 2.7.1.-). Catalysed by beta-glucoside PTS system EIICBA component: bglF (OI450_08415), OI450_16045, OI450_17735.
UDP-glucose <=> D-Glucose 1-phosphate. UTP + D-Glucose 1-phosphate <=> Diphosphate + UDP-glucose (R00289, EC 2.7.7.9). Catalysed by UTP--glucose-1-phosphate uridylyltransferase: OI450_06505, galU (OI450_09750).
D-Fructose <=> D-Fructose 6-phosphate. ATP + D-Fructose <=> ADP + D-Fructose 6-phosphate (R00760, EC 2.7.1.4). Catalysed by fructokinase: OI450_02490.
Sucrose <=> D-Fructose. Sucrose + H2O <=> D-Fructose + D-Glucose (R00801, EC 3.2.1.20, 3.2.1.26). Catalysed by alpha-glucosidase: OI450_08670; beta-fructofuranosidase: OI450_02475.
Enzyme N6-(dihydrolipoyl)lysine + NAD+ <=> Enzyme N6-(lipoyl)lysine + NADH + H+ (R07618, EC 1.8.1.4). Catalysed by dihydrolipoyl dehydrogenase: lpdA.
Sinigrin-6-phosphate + H2O <=> Allyl isothiocyanate + Sulfate + D-Glucose 6-phosphate (R13792, EC 3.2.1.86). Catalysed by 6-phospho-beta-glucosidase: ascB (OI450_08420), ascB (OI450_16000), OI450_17730.

Other genes on the map:
glpE (OI450_17475): thiosulfate sulfurtransferase GlpE [K02439; EC 2.8.1.1]
plsX (OI450_08055): phosphate acyltransferase PlsX [K03621; EC 2.3.1.274]
aguB (OI450_17715): N-carbamoylputrescine amidase [K12251; EC 3.5.1.53]
OI450_12740: TauD/TfdA family dioxygenase [K22874; EC 1.14.20.9, 1.14.20.10]
OI450_12745: isocyanide synthase family protein [K22952; EC 4.1.99.24]
OI450_03390: SCP2 domain-containing protein [K24843]

Modules complete in this genome:
Valine/isoleucine biosynthesis, pyruvate => valine / 2-oxobutanoate => isoleucine (M00019)
Cysteine biosynthesis, serine => cysteine (M00021)
Shikimate pathway, phosphoenolpyruvate + erythrose-4P => chorismate (M00022)
Phenylalanine biosynthesis, chorismate => phenylpyruvate => phenylalanine (M00024)
Riboflavin biosynthesis, plants and bacteria, GTP => riboflavin/FMN/FAD (M00125)
Histidine biosynthesis, PRPP => histidine (M00026)
Menaquinone biosynthesis, chorismate (+ polyprenyl-PP) => menaquinol (M00116)
Ubiquinone biosynthesis, prokaryotes, chorismate (+ polyprenyl-PP) => ubiquinol (M00117)
Pantothenate biosynthesis, valine/L-aspartate => pantothenate (M00119)
Threonine biosynthesis, aspartate => homoserine => threonine (M00018)
Heme biosynthesis, plants and bacteria, glutamate => heme (M00121)
Carbapenem-3-carboxylate biosynthesis, pyrroline-5-carboxylate + malonyl-CoA => carbapenem-3-carboxylate (M00675)
Leucine biosynthesis, 2-oxoisovalerate => 2-oxoisocaproate (M00432)
Siroheme biosynthesis, glutamyl-tRNA => siroheme (M00846)
dTDP-L-Rha biosynthesis, Glc-1P => dTDP-L-Rha (M00793)
Aerobactin biosynthesis, lysine => aerobactin (M00918)
Ubiquinone biosynthesis, O2-independent, prokaryotes, chorismate (+ polyprenyl-PP) => ubiquinol (M00989)
